AGORA2 Pseudomonas fluorescens SBW25: Fatty acid synthesis (part 1 of 2)
Organism: Pseudomonas fluorescens SBW25
120 reactions and 43 genes.
Reactions are grouped by the subsystem they have in other AGORA2 strains.

1. 10-methyl-undecanoyl-ACPmalonyl-[acyl-carrier-protein] C-acyltransferase (decarboxylating), EC 2.3.1.41
   10-methyl-undecanoyl-ACP + proton + Malonyl-[acyl-carrier protein] → 12-methyl-3-oxo-tridecanoyl-ACP + acyl carrier protein + Carbon dioxide  (cytoplasm)
   Genes: (PFLU_RS15600 or PFLU_RS21825 or PFLU_RS08180 or PFLU_RS22260 or PFLU_RS30520) and (PFLU_RS23045 or PFLU_RS15590 or PFLU_RS15160)

2. 12-methyl-3-oxo-tridecanoyl-ACPNADP+ oxidoreductase, EC 1.1.1.100
   12-methyl-3-oxo-tridecanoyl-ACP + proton + Nicotinamide adenine dinucleotide phosphate - reduced ⇌ 12-methyl-3-hydroxy-tridecanoyl-ACP + Nicotinamide adenine dinucleotide phosphate  (cytoplasm)
   Genes: PFLU_RS15565 or PFLU_RS09615 or PFLU_RS23055 or PFLU_RS09810 or PFLU_RS14865 or PFLU_RS17200 or PFLU_RS18190 or PFLU_RS15050 or PFLU_RS12555 or PFLU_RS09635 or PFLU_RS05335 or PFLU_RS03220

3. 12-methyl-tridecanoyl-ACPmalonyl-[acyl-carrier-protein] C-acyltransferase (decarboxylating), EC 2.3.1.41
   12-methyl-tridecanoyl-ACP + proton + Malonyl-[acyl-carrier protein] → 14-methyl-3-oxo-pentadecanoyl-ACP + acyl carrier protein + Carbon dioxide  (cytoplasm)
   Genes: (PFLU_RS15590 or PFLU_RS15160 or PFLU_RS23045) and (PFLU_RS30520 or PFLU_RS22260 or PFLU_RS08180 or PFLU_RS21825 or PFLU_RS15600)

4. 14-methyl-3-oxo-pentadecanoyl-ACPNADP+ oxidoreductase, EC 1.1.1.100
   14-methyl-3-oxo-pentadecanoyl-ACP + proton + Nicotinamide adenine dinucleotide phosphate - reduced ⇌ 14-methyl-3-hydroxy-pentadecanoyl-ACP + Nicotinamide adenine dinucleotide phosphate  (cytoplasm)
   Genes: PFLU_RS09635 or PFLU_RS05335 or PFLU_RS03220 or PFLU_RS12555 or PFLU_RS15050 or PFLU_RS18190 or PFLU_RS17200 or PFLU_RS14865 or PFLU_RS09810 or PFLU_RS23055 or PFLU_RS15565 or PFLU_RS09615

5. 2-methylpropionyl-ACPmalonyl-[acyl-carrier-protein] C-acyltransferase (decarboxylating), EC 2.3.1.41
   2-methylpropionyl-ACP,isobutyryl-ACP + proton + Malonyl-[acyl-carrier protein] → 4-methyl-3-oxo-pentanoyl-ACP + acyl carrier protein + Carbon dioxide  (cytoplasm)
   Genes: (PFLU_RS30520 or PFLU_RS08180 or PFLU_RS22260 or PFLU_RS21825 or PFLU_RS15600) and (PFLU_RS15160 or PFLU_RS15590 or PFLU_RS23045)

6. 4-methyl-3-oxo-pentanoyl-ACPNADP+ oxidoreductase, EC 1.1.1.100
   4-methyl-3-oxo-pentanoyl-ACP + proton + Nicotinamide adenine dinucleotide phosphate - reduced ⇌ 4-methyl-3-hydroxy-pentanoyl-ACP + Nicotinamide adenine dinucleotide phosphate  (cytoplasm)
   Genes: PFLU_RS15050 or PFLU_RS03220 or PFLU_RS09635 or PFLU_RS05335 or PFLU_RS12555 or PFLU_RS09615 or PFLU_RS15565 or PFLU_RS17200 or PFLU_RS14865 or PFLU_RS18190 or PFLU_RS23055 or PFLU_RS09810

7. 3-methylbutanoyl-ACPmalonyl-[acyl-carrier-protein] C-acyltransferase (decarboxylating), EC 2.3.1.41
   3-methylbutanoyl-ACP,isovaleryl-ACP + proton + Malonyl-[acyl-carrier protein] → 5-methyl-3-oxo-hexanoyl-ACP + acyl carrier protein + Carbon dioxide  (cytoplasm)
   Genes: (PFLU_RS30520 or PFLU_RS22260 or PFLU_RS08180 or PFLU_RS21825 or PFLU_RS15600) and (PFLU_RS15160 or PFLU_RS15590 or PFLU_RS23045)

8. 5-methyl-3-oxo-hexanoyl-ACPNADP+ oxidoreductase, EC 1.1.1.100
   5-methyl-3-oxo-hexanoyl-ACP + proton + Nicotinamide adenine dinucleotide phosphate - reduced ⇌ 5-methyl-3-hydroxy-hexanoyl-ACP + Nicotinamide adenine dinucleotide phosphate  (cytoplasm)
   Genes: PFLU_RS15565 or PFLU_RS09615 or PFLU_RS09810 or PFLU_RS23055 or PFLU_RS18190 or PFLU_RS14865 or PFLU_RS17200 or PFLU_RS15050 or PFLU_RS12555 or PFLU_RS05335 or PFLU_RS09635 or PFLU_RS03220

9. 5-methyl-3-hydroxy-hexanoyl-ACP hydro-lyase, EC 4.2.1.59
   5-methyl-3-hydroxy-hexanoyl-ACP → 5-methyl-trans-hex-2-enoyl-ACP + Water  (cytoplasm)

10. 5mthex2eACP[c][e]:nad[c]P+ oxidoreductase (A-specific), EC 1.3.1.10
   5-methyl-trans-hex-2-enoyl-ACP + proton + Nicotinamide adenine dinucleotide phosphate - reduced → 5-methyl-hexanoyl-ACP + Nicotinamide adenine dinucleotide phosphate  (cytoplasm)

11. 5-methyl-hexanoyl-ACPmalonyl-[acyl-carrier-protein] C-acyltransferase (decarboxylating), EC 2.3.1.41
   5-methyl-hexanoyl-ACP + proton + Malonyl-[acyl-carrier protein] → 7-methyl-3-oxo-octanoyl-ACP + acyl carrier protein + Carbon dioxide  (cytoplasm)
   Genes: (PFLU_RS15160 or PFLU_RS15590 or PFLU_RS23045) and (PFLU_RS15600 or PFLU_RS21825 or PFLU_RS22260 or PFLU_RS08180 or PFLU_RS30520)

12. 7-methyl-3-oxo-octanoyl-ACPNADP+ oxidoreductase, EC 1.1.1.100
   7-methyl-3-oxo-octanoyl-ACP + proton + Nicotinamide adenine dinucleotide phosphate - reduced ⇌ 7-methyl-3-hydroxy-octanoyl-ACP + Nicotinamide adenine dinucleotide phosphate  (cytoplasm)
   Genes: PFLU_RS15565 or PFLU_RS09615 or PFLU_RS23055 or PFLU_RS09810 or PFLU_RS17200 or PFLU_RS14865 or PFLU_RS18190 or PFLU_RS15050 or PFLU_RS12555 or PFLU_RS09635 or PFLU_RS05335 or PFLU_RS03220

13. 7-methyl-3-hydroxy-octanoyl-ACP hydro-lyase, EC 4.2.1.59
   7-methyl-3-hydroxy-octanoyl-ACP → 7-methyl-trans-oct-2-enoyl-ACP + Water  (cytoplasm)

14. 7mtoct2eACP[c][e]:nad[c]P+ oxidoreductase (A-specific), EC 1.3.1.10
   7-methyl-trans-oct-2-enoyl-ACP + proton + Nicotinamide adenine dinucleotide phosphate - reduced → 7-methyl-octanoyl-ACP + Nicotinamide adenine dinucleotide phosphate  (cytoplasm)

15. 7-methyl-octanoyl-ACPmalonyl-[acyl-carrier-protein] C-acyltransferase (decarboxylating), EC 2.3.1.41
   7-methyl-octanoyl-ACP + proton + Malonyl-[acyl-carrier protein] → 9-methyl-3-oxo-decanoyl-ACP + acyl carrier protein + Carbon dioxide  (cytoplasm)
   Genes: (PFLU_RS30520 or PFLU_RS22260 or PFLU_RS08180 or PFLU_RS21825 or PFLU_RS15600) and (PFLU_RS15160 or PFLU_RS15590 or PFLU_RS23045)

16. 9-methyl-3-oxo-decanoyl-ACPNADP+ oxidoreductase, EC 1.1.1.100
   9-methyl-3-oxo-decanoyl-ACP + proton + Nicotinamide adenine dinucleotide phosphate - reduced ⇌ 9-methyl-3-hydroxy-decanoyl-ACP + Nicotinamide adenine dinucleotide phosphate  (cytoplasm)
   Genes: PFLU_RS15050 or PFLU_RS12555 or PFLU_RS05335 or PFLU_RS09635 or PFLU_RS03220 or PFLU_RS09615 or PFLU_RS15565 or PFLU_RS23055 or PFLU_RS09810 or PFLU_RS14865 or PFLU_RS17200 or PFLU_RS18190

17. 9-methyl-3-hydroxy-decanoyl-ACP hydro-lyase, EC 4.2.1.59
   9-methyl-3-hydroxy-decanoyl-ACP → 9-methyl-trans-dec-2-enoyl-ACP + Water  (cytoplasm)

18. 9-methyl-trans-dec-2-enoyl-ACPNAD+ oxidoreductase (A-specific), EC 1.3.1.9
   9-methyl-trans-dec-2-enoyl-ACP + proton + Nicotinamide adenine dinucleotide - reduced → 9-methyl-decanoyl-ACP + Nicotinamide adenine dinucleotide  (cytoplasm)

19. 9-methyl-decanoyl-ACPmalonyl-[acyl-carrier-protein] C-acyltransferase (decarboxylating), EC 2.3.1.41
   9-methyl-decanoyl-ACP + proton + Malonyl-[acyl-carrier protein] → 11-methyl-3-oxo-dodecanoyl-ACP + acyl carrier protein + Carbon dioxide  (cytoplasm)
   Genes: (PFLU_RS15160 or PFLU_RS15590 or PFLU_RS23045) and (PFLU_RS30520 or PFLU_RS08180 or PFLU_RS22260 or PFLU_RS21825 or PFLU_RS15600)

20. 11-methyl-3-oxo-dodecanoyl-ACPNADP+ oxidoreductase, EC 1.1.1.100
   11-methyl-3-oxo-dodecanoyl-ACP + proton + Nicotinamide adenine dinucleotide phosphate - reduced ⇌ 11-methyl-3-hydroxy-dodecanoyl-ACP + Nicotinamide adenine dinucleotide phosphate  (cytoplasm)
   Genes: PFLU_RS09615 or PFLU_RS15565 or PFLU_RS18190 or PFLU_RS14865 or PFLU_RS17200 or PFLU_RS09810 or PFLU_RS23055 or PFLU_RS15050 or PFLU_RS09635 or PFLU_RS05335 or PFLU_RS03220 or PFLU_RS12555

21. 11-methyl-3-hydroxy-dodecanoyl-ACP hydro-lyase, EC 4.2.1.59
   11-methyl-3-hydroxy-dodecanoyl-ACP → 11-methyl-trans-dodec-2-enoyl-ACP + Water  (cytoplasm)

22. 11-methyl-trans-dodec-2-enoyl-ACPNAD+ oxidoreductase (A-specific), EC 1.3.1.9
   11-methyl-trans-dodec-2-enoyl-ACP + proton + Nicotinamide adenine dinucleotide - reduced → 11-methyl-dodecanoyl-ACP + Nicotinamide adenine dinucleotide  (cytoplasm)

23. 11-methyl-dodecanoyl-ACPmalonyl-[acyl-carrier-protein] C-acyltransferase (decarboxylating), EC 2.3.1.41
   11-methyl-dodecanoyl-ACP + proton + Malonyl-[acyl-carrier protein] → 13-methyl-3-oxo-tetra-decanoyl-ACP + acyl carrier protein + Carbon dioxide  (cytoplasm)
   Genes: (PFLU_RS23045 or PFLU_RS15160 or PFLU_RS15590) and (PFLU_RS22260 or PFLU_RS08180 or PFLU_RS30520 or PFLU_RS15600 or PFLU_RS21825)

24. 13-methyl-3-oxo-tetra-decanoyl-ACPNADP+ oxidoreductase, EC 1.1.1.100
   13-methyl-3-oxo-tetra-decanoyl-ACP + proton + Nicotinamide adenine dinucleotide phosphate - reduced ⇌ 13-methyl-3-hydroxy-tetra-decanoyl-ACP + Nicotinamide adenine dinucleotide phosphate  (cytoplasm)
   Genes: PFLU_RS03220 or PFLU_RS09635 or PFLU_RS05335 or PFLU_RS12555 or PFLU_RS15050 or PFLU_RS18190 or PFLU_RS17200 or PFLU_RS14865 or PFLU_RS09810 or PFLU_RS23055 or PFLU_RS15565 or PFLU_RS09615

25. 13-methyl-3-hydroxy-tetra-decanoyl-ACP hydro-lyase, EC 4.2.1.59
   13-methyl-3-hydroxy-tetra-decanoyl-ACP → 13-methyl-trans-tetra-dec-2-enoyl-ACP + Water  (cytoplasm)

26. 13-methyl-trans-tetra-dec-2-enoyl-ACPNAD+ oxidoreductase (A-specific), EC 1.3.1.9
   13-methyl-trans-tetra-dec-2-enoyl-ACP + proton + Nicotinamide adenine dinucleotide - reduced → 13-methyl-tetra-decanoyl-ACP + Nicotinamide adenine dinucleotide  (cytoplasm)

27. 13-methyl-tetra-decanoyl-ACPmalonyl-[acyl-carrier-protein] C-acyltransferase (decarboxylating), EC 2.3.1.41
   13-methyl-tetra-decanoyl-ACP + proton + Malonyl-[acyl-carrier protein] → 15-methyl-3-oxo-hexa-decanoyl-ACP + acyl carrier protein + Carbon dioxide  (cytoplasm)
   Genes: (PFLU_RS21825 or PFLU_RS15600 or PFLU_RS30520 or PFLU_RS08180 or PFLU_RS22260) and (PFLU_RS15160 or PFLU_RS15590 or PFLU_RS23045)

28. 15-methyl-3-oxo-hexa-decanoyl-ACPNADP+ oxidoreductase, EC 1.1.1.100
   15-methyl-3-oxo-hexa-decanoyl-ACP + proton + Nicotinamide adenine dinucleotide phosphate - reduced ⇌ 15-methyl-3-hydroxy-hexa-decanoyl-ACP + Nicotinamide adenine dinucleotide phosphate  (cytoplasm)
   Genes: PFLU_RS09615 or PFLU_RS15565 or PFLU_RS09810 or PFLU_RS23055 or PFLU_RS18190 or PFLU_RS14865 or PFLU_RS17200 or PFLU_RS15050 or PFLU_RS12555 or PFLU_RS09635 or PFLU_RS05335 or PFLU_RS03220

29. 15-methyl-3-hydroxy-hexa-decanoyl-ACP hydro-lyase, EC 4.2.1.59
   15-methyl-3-hydroxy-hexa-decanoyl-ACP → 15-methyl-trans-hexa-dec-2-enoyl-ACP + Water  (cytoplasm)

30. 15-methyl-trans-hexa-dec-2-enoyl-ACPNAD+ oxidoreductase (A-specific), EC 1.3.1.9
   15-methyl-trans-hexa-dec-2-enoyl-ACP + proton + Nicotinamide adenine dinucleotide - reduced → 15-methyl-hexa-decanoyl-ACP + Nicotinamide adenine dinucleotide  (cytoplasm)

31. 4-methyl-3-oxo-hexanoyl-ACPmalonyl-[acyl-carrier-protein] C-acyltransferase (decarboxylating), EC 2.3.1.41
   2-methylbutanoyl-ACP,2-methylbutyryl-ACP + proton + Malonyl-[acyl-carrier protein] → 4-methyl-3-oxo-hexanoyl-ACP + acyl carrier protein + Carbon dioxide  (cytoplasm)
   Genes: (PFLU_RS23045 or PFLU_RS15160 or PFLU_RS15590) and (PFLU_RS15600 or PFLU_RS21825 or PFLU_RS22260 or PFLU_RS08180 or PFLU_RS30520)

32. 4-methyl-3-oxo-hexanoyl-ACPNADP+ oxidoreductase, EC 1.1.1.100
   4-methyl-3-oxo-hexanoyl-ACP + proton + Nicotinamide adenine dinucleotide phosphate - reduced ⇌ 4-methyl-3-hydroxy-hexanoyl-ACP + Nicotinamide adenine dinucleotide phosphate  (cytoplasm)
   Genes: PFLU_RS09615 or PFLU_RS15565 or PFLU_RS23055 or PFLU_RS09810 or PFLU_RS14865 or PFLU_RS17200 or PFLU_RS18190 or PFLU_RS15050 or PFLU_RS12555 or PFLU_RS09635 or PFLU_RS03220 or PFLU_RS05335

33. 4-methyl-3-hydroxy-hexanoyl-ACP hydro-lyase, EC 4.2.1.59
   4-methyl-3-hydroxy-hexanoyl-ACP → 4-methyl-trans-hex-2-enoyl-ACP + Water  (cytoplasm)

34. 4mthex2eACP[c][e]:nad[c]P+ oxidoreductase (A-specific), EC 1.3.1.10
   4-methyl-trans-hex-2-enoyl-ACP + proton + Nicotinamide adenine dinucleotide phosphate - reduced → 4-methyl-hexanoyl-ACP + Nicotinamide adenine dinucleotide phosphate  (cytoplasm)

35. 4-methyl-hexanoyl-ACPmalonyl-[acyl-carrier-protein] C-acyltransferase (decarboxylating), EC 2.3.1.41
   4-methyl-hexanoyl-ACP + proton + Malonyl-[acyl-carrier protein] → 6-methyl-3-oxo-octanoyl-ACP + acyl carrier protein + Carbon dioxide  (cytoplasm)
   Genes: (PFLU_RS15600 or PFLU_RS21825 or PFLU_RS08180 or PFLU_RS22260 or PFLU_RS30520) and (PFLU_RS15160 or PFLU_RS15590 or PFLU_RS23045)

36. 6-methyl-3-oxo-octanoyl-ACPNADP+ oxidoreductase, EC 1.1.1.100
   6-methyl-3-oxo-octanoyl-ACP + proton + Nicotinamide adenine dinucleotide phosphate - reduced ⇌ 6-methyl-3-hydroxy-octanoyl-ACP + Nicotinamide adenine dinucleotide phosphate  (cytoplasm)
   Genes: PFLU_RS18190 or PFLU_RS14865 or PFLU_RS17200 or PFLU_RS09810 or PFLU_RS23055 or PFLU_RS15565 or PFLU_RS09615 or PFLU_RS09635 or PFLU_RS05335 or PFLU_RS03220 or PFLU_RS12555 or PFLU_RS15050

37. 6-methyl-3-hydroxy-octanoyl-ACP hydro-lyase, EC 4.2.1.59
   6-methyl-3-hydroxy-octanoyl-ACP → 6-methyl-trans-oct-2-enoyl-ACP + Water  (cytoplasm)

38. 6-methyl-trans-oct-2-enoyl-ACPNAD+ oxidoreductase (A-specific), EC 1.3.1.9
   6-methyl-trans-oct-2-enoyl-ACP + proton + Nicotinamide adenine dinucleotide - reduced → 6-methyl-octanoyl-ACP + Nicotinamide adenine dinucleotide  (cytoplasm)

39. 6-methyl-octanoyl-ACPmalonyl-[acyl-carrier-protein] C-acyltransferase (decarboxylating), EC 2.3.1.41
   6-methyl-octanoyl-ACP + proton + Malonyl-[acyl-carrier protein] → 8-methyl-3-oxo-decanoyl-ACP + acyl carrier protein + Carbon dioxide  (cytoplasm)
   Genes: (PFLU_RS15600 or PFLU_RS21825 or PFLU_RS22260 or PFLU_RS08180 or PFLU_RS30520) and (PFLU_RS15160 or PFLU_RS15590 or PFLU_RS23045)

40. 8-methyl-3-oxo-decanoyl-ACPNADP+ oxidoreductase, EC 1.1.1.100
   8-methyl-3-oxo-decanoyl-ACP + proton + Nicotinamide adenine dinucleotide phosphate - reduced ⇌ 8-methyl-3-hydroxy-decanoyl-ACP + Nicotinamide adenine dinucleotide phosphate  (cytoplasm)
   Genes: PFLU_RS12555 or PFLU_RS03220 or PFLU_RS09635 or PFLU_RS05335 or PFLU_RS15050 or PFLU_RS23055 or PFLU_RS09810 or PFLU_RS14865 or PFLU_RS17200 or PFLU_RS18190 or PFLU_RS09615 or PFLU_RS15565

41. 8-methyl-3-hydroxy-decanoyl-ACP hydro-lyase, EC 4.2.1.59
   8-methyl-3-hydroxy-decanoyl-ACP → 8-methyl-trans-dec-2-enoyl-ACP + Water  (cytoplasm)

42. 8-methyl-trans-dec-2-enoyl-ACPNAD+ oxidoreductase (A-specific), EC 1.3.1.9
   8-methyl-trans-dec-2-enoyl-ACP + proton + Nicotinamide adenine dinucleotide - reduced → 8-methyl-decanoyl-ACP + Nicotinamide adenine dinucleotide  (cytoplasm)

43. 8-methyl-decanoyl-ACPmalonyl-[acyl-carrier-protein] C-acyltransferase (decarboxylating), EC 2.3.1.41
   8-methyl-decanoyl-ACP + proton + Malonyl-[acyl-carrier protein] → 10-methyl-3-oxo-dodecanoyl-ACP + acyl carrier protein + Carbon dioxide  (cytoplasm)
   Genes: (PFLU_RS30520 or PFLU_RS08180 or PFLU_RS22260 or PFLU_RS21825 or PFLU_RS15600) and (PFLU_RS23045 or PFLU_RS15590 or PFLU_RS15160)

44. 10-methyl-3-oxo-dodecanoyl-ACPNADP+ oxidoreductase, EC 1.1.1.100
   10-methyl-3-oxo-dodecanoyl-ACP + proton + Nicotinamide adenine dinucleotide phosphate - reduced ⇌ 10-methyl-3-hydroxy-dodecanoyl-ACP + Nicotinamide adenine dinucleotide phosphate  (cytoplasm)
   Genes: PFLU_RS09615 or PFLU_RS15565 or PFLU_RS23055 or PFLU_RS09810 or PFLU_RS14865 or PFLU_RS17200 or PFLU_RS18190 or PFLU_RS15050 or PFLU_RS12555 or PFLU_RS09635 or PFLU_RS03220 or PFLU_RS05335

45. 10-methyl-3-hydroxy-dodecanoyl-ACP hydro-lyase, EC 4.2.1.59
   10-methyl-3-hydroxy-dodecanoyl-ACP → 10-methyl-trans-dodec-2-enoyl-ACP + Water  (cytoplasm)

46. 10mtddec2eACP[c][e]:nad[c]P+ oxidoreductase (A-specific), EC 1.3.1.10
   10-methyl-trans-dodec-2-enoyl-ACP + proton + Nicotinamide adenine dinucleotide phosphate - reduced → 10-methyl-dodecanoyl-ACP + Nicotinamide adenine dinucleotide phosphate  (cytoplasm)

47. 10-methyl-dodecanoyl-ACPmalonyl-[acyl-carrier-protein] C-acyltransferase (decarboxylating), EC 2.3.1.41
   10-methyl-dodecanoyl-ACP + proton + Malonyl-[acyl-carrier protein] → 12-methyl-3-oxo-tetra-decanoyl-ACP + acyl carrier protein + Carbon dioxide  (cytoplasm)
   Genes: (PFLU_RS30520 or PFLU_RS22260 or PFLU_RS08180 or PFLU_RS21825 or PFLU_RS15600) and (PFLU_RS23045 or PFLU_RS15160 or PFLU_RS15590)

48. 12-methyl-3-oxo-tetra-decanoyl-ACPNADP+ oxidoreductase, EC 1.1.1.100
   12-methyl-3-oxo-tetra-decanoyl-ACP + proton + Nicotinamide adenine dinucleotide phosphate - reduced ⇌ 12-methyl-3-hydroxy-tetra-decanoyl-ACP + Nicotinamide adenine dinucleotide phosphate  (cytoplasm)
   Genes: PFLU_RS15050 or PFLU_RS05335 or PFLU_RS09635 or PFLU_RS03220 or PFLU_RS12555 or PFLU_RS09615 or PFLU_RS15565 or PFLU_RS18190 or PFLU_RS14865 or PFLU_RS17200 or PFLU_RS09810 or PFLU_RS23055

49. 12-methyl-3-hydroxy-tetra-decanoyl-ACP hydro-lyase, EC 4.2.1.59
   12-methyl-3-hydroxy-tetra-decanoyl-ACP → 12-methyl-trans-tetra-dec-2-enoyl-ACP + Water  (cytoplasm)

50. 12-methyl-trans-tetra-dec-2-enoyl-ACPNAD+ oxidoreductase (A-specific), EC 1.3.1.9
   12-methyl-trans-tetra-dec-2-enoyl-ACP + proton + Nicotinamide adenine dinucleotide - reduced → 12-methyl-tetra-decanoyl-ACP + Nicotinamide adenine dinucleotide  (cytoplasm)

51. 12-methyl-tetra-decanoyl-ACPmalonyl-[acyl-carrier-protein] C-acyltransferase (decarboxylating), EC 2.3.1.41
   12-methyl-tetra-decanoyl-ACP + proton + Malonyl-[acyl-carrier protein] → 14-methyl-3-oxo-hexa-decanoyl-ACP + acyl carrier protein + Carbon dioxide  (cytoplasm)
   Genes: (PFLU_RS08180 or PFLU_RS22260 or PFLU_RS30520 or PFLU_RS15600 or PFLU_RS21825) and (PFLU_RS23045 or PFLU_RS15160 or PFLU_RS15590)

52. 14-methyl-3-oxo-hexa-decanoyl-ACPNADP+ oxidoreductase, EC 1.1.1.100
   14-methyl-3-oxo-hexa-decanoyl-ACP + proton + Nicotinamide adenine dinucleotide phosphate - reduced ⇌ 14-methyl-3-hydroxy-hexa-decanoyl-ACP + Nicotinamide adenine dinucleotide phosphate  (cytoplasm)
   Genes: PFLU_RS12555 or PFLU_RS03220 or PFLU_RS09635 or PFLU_RS05335 or PFLU_RS15050 or PFLU_RS09810 or PFLU_RS23055 or PFLU_RS18190 or PFLU_RS14865 or PFLU_RS17200 or PFLU_RS09615 or PFLU_RS15565

53. 14-methyl-3-hydroxy-hexa-decanoyl-ACP hydro-lyase, EC 4.2.1.59
   14-methyl-3-hydroxy-hexa-decanoyl-ACP → 14-methyl-trans-hexa-dec-2-enoyl-ACP + Water  (cytoplasm)

54. 14mtpalm2eACP[c][e]:nad[c]P+ oxidoreductase (A-specific), EC 1.3.1.10
   14-methyl-trans-hexa-dec-2-enoyl-ACP + proton + Nicotinamide adenine dinucleotide phosphate - reduced → 14-methyl-hexa-decanoyl-ACP + Nicotinamide adenine dinucleotide phosphate  (cytoplasm)

55. 4-methyl-pentanoyl-ACPmalonyl-[acyl-carrier-protein] C-acyltransferase (decarboxylating), EC 2.3.1.41
   4-methyl-pentanoyl-ACP + proton + Malonyl-[acyl-carrier protein] → 6-methyl-3-oxo-heptanoyl-ACP + acyl carrier protein + Carbon dioxide  (cytoplasm)
   Genes: (PFLU_RS23045 or PFLU_RS15590 or PFLU_RS15160) and (PFLU_RS30520 or PFLU_RS22260 or PFLU_RS08180 or PFLU_RS21825 or PFLU_RS15600)

56. 6-methyl-3-oxo-heptanoyl-ACPNADP+ oxidoreductase, EC 1.1.1.100
   6-methyl-3-oxo-heptanoyl-ACP + proton + Nicotinamide adenine dinucleotide phosphate - reduced ⇌ 6-methyl-3-hydroxy-heptanoyl-ACP + Nicotinamide adenine dinucleotide phosphate  (cytoplasm)
   Genes: PFLU_RS15565 or PFLU_RS09615 or PFLU_RS18190 or PFLU_RS14865 or PFLU_RS17200 or PFLU_RS09810 or PFLU_RS23055 or PFLU_RS15050 or PFLU_RS09635 or PFLU_RS03220 or PFLU_RS05335 or PFLU_RS12555

57. 6-methyl-heptanoyl-ACPmalonyl-[acyl-carrier-protein] C-acyltransferase (decarboxylating), EC 2.3.1.41
   6-methyl-heptanoyl-ACP + proton + Malonyl-[acyl-carrier protein] → 8-methyl-3-oxo-nonanoyl-ACP + acyl carrier protein + Carbon dioxide  (cytoplasm)
   Genes: (PFLU_RS21825 or PFLU_RS15600 or PFLU_RS30520 or PFLU_RS22260 or PFLU_RS08180) and (PFLU_RS23045 or PFLU_RS15590 or PFLU_RS15160)

58. 8-methyl-3-oxo-nonanoyl-ACPNADP+ oxidoreductase, EC 1.1.1.100
   8-methyl-3-oxo-nonanoyl-ACP + proton + Nicotinamide adenine dinucleotide phosphate - reduced ⇌ 8-methyl-3-hydroxy-nonanoyl-ACP + Nicotinamide adenine dinucleotide phosphate  (cytoplasm)
   Genes: PFLU_RS18190 or PFLU_RS14865 or PFLU_RS17200 or PFLU_RS09810 or PFLU_RS23055 or PFLU_RS09615 or PFLU_RS15565 or PFLU_RS05335 or PFLU_RS09635 or PFLU_RS03220 or PFLU_RS12555 or PFLU_RS15050

59. 8-methyl-nonanoyl-ACPmalonyl-[acyl-carrier-protein] C-acyltransferase (decarboxylating), EC 2.3.1.41
   8-methyl-nonanoyl-ACP + proton + Malonyl-[acyl-carrier protein] → 10-methyl-3-oxo-undecanoyl-ACP + acyl carrier protein + Carbon dioxide  (cytoplasm)
   Genes: (PFLU_RS30520 or PFLU_RS22260 or PFLU_RS08180 or PFLU_RS21825 or PFLU_RS15600) and (PFLU_RS15590 or PFLU_RS15160 or PFLU_RS23045)